One subsystem of AGORA2 Enterococcus faecalis CH136, a genome-scale metabolic model of Enterococcus faecalis CH136, version 2.01: 10 reactions and 13 genes.

1. 1,4-beta-D-Glucan glucohydrolase, EC 3.2.1.21
   cellobiose + H2O => 2 D-glucose  (cytosol)
   Genes: UME_RS10425 or UME_RS14895 or UME_RS11850 or UME_RS09285 or UME_RS10455
   MetaNetX MNXR6106

2. beta-glucosidase (methyl-alpha-D-glucoside), EC 3.2.1.21
   H2O + alpha-Methyl-D-glucoside <=> D-glucose + methanol  (cytosol)
   Genes: UME_RS10425 or UME_RS14895 or UME_RS11850 or UME_RS09285 or UME_RS10455
   MetaNetX MNXR94312

3. beta-glucosidase, EC 3.2.1.21
   H2O + beta-Methylglucoside <=> D-glucose + methanol  (cytosol)
   Genes: UME_RS10425 or UME_RS14895 or UME_RS11850 or UME_RS10455 or UME_RS09285
   MetaNetX MNXR94313

4. Maltose phosphorylase, EC 2.4.1.8
   Maltose + phosphate <=> beta D-Glucose 1-phosphate + D-glucose  (cytosol)
   Genes: unknown gene and UME_RS08980
   MetaNetX MNXR93724

5. alpha,alpha-Trehalose:orthophosphate beta-D-glucosyltransferase, EC 2.4.1.64
   phosphate + Trehalose <=> beta D-Glucose 1-phosphate + D-glucose  (cytosol)
   Genes: unknown gene and UME_RS08980
   MetaNetX MNXR93767

6. beta-fructofuranosidase, EC 3.2.1.26
   H2O + Sucrose 6-phosphate => D-Fructose + D-Glucose 6-phosphate  (cytosol)
   MetaNetX MNXR82862

7. trehalose 6-phosphate:phosphate b-D-glucosyltransferase, EC 2.4.1.216
   phosphate + alpha,alpha-Trehalose 6-phosphate <=> D-Glucose 1-phosphate + D-Glucose 6-phosphate  (cytosol)
   Genes: UME_RS19205
   MetaNetX MNXR70913

8. Alpha-Glucosidase, EC 3.2.1.20
   H2O + Maltose => 2 D-glucose  (cytosol)
   Genes: UME_RS10940 or UME_RS12890
   KEGG R00028; MetaNetX MNXR101350

9. maltose-6-phosphate hydrolase, EC 3.2.1.122
   H2O + Maltose 6-phosphate => D-Glucose 6-phosphate + D-glucose  (cytosol)
   Genes: UME_RS19930
   MetaNetX MNXR93691

10. maltose O-acetyltransferase, EC 2.3.1.79
   Acetyl-CoA + Maltose <=> Acetyl-maltose + CoA  (cytosol)
   Genes: UME_RS09575 or UME_RS18255 or UME_RS05120
   MetaNetX MNXR3392

Genes: UME_RS10425, UME_RS14895, UME_RS11850, UME_RS09285, UME_RS10455, UME_RS10940, UME_RS12890, UME_RS19930, UME_RS09575, UME_RS18255, UME_RS05120, UME_RS08980, UME_RS19205

Subsystem: Starch and sucrose metabolism